AGORA2 Mycobacterium abscessus 3A 0930 S: Glutamate metabolism
Organism: Mycobacterium abscessus 3A 0930 S
10 reactions and 17 genes.
Reactions are grouped by the subsystem they have in other AGORA2 strains.

reaction | equation | compartment | EC | gene rule | PMID
GLUR: glutamate racemase | D-Glutamate <-> L-glutamate | cytoplasm | 5.1.1.3 | 1001719.3.1062.peg | -
GLNS: Glutamine Synthetase | ATP + L-glutamate + Ammonium -> ADP + L-glutamine + H+ + phosphate | cytoplasm | 6.3.1.2 | 1001719.3.1536_18.peg or 1001719.3.1549_18.peg | -
GLUOX: L-Glutamate:NADP+ oxidoreductase (transaminating) | 2 L-glutamate + NADP+ <-> 2-Oxoglutarate + L-glutamine + H+ + NADPH | cytoplasm | 1.4.1.13 | (HJ92_RS15300 or HJ92_RS00475) and HJ92_RS00470 | -
ABTA: 4-aminobutyrate transaminase | 4-Aminobutanoate + 2-Oxoglutarate -> L-glutamate + Succinic semialdehyde | cytoplasm | 2.6.1.19 | HJ92_RS04495 or HJ92_RS23420 | -
GLUDC: Glutamate Decarboxylase | L-glutamate + H+ -> 4-Aminobutanoate + CO2 | cytoplasm | 4.1.1.15 | HJ92_RS07070 | -
GLUDxi: glutamate dehydrogenase (NAD) | L-glutamate + H2O + NAD+ -> 2-Oxoglutarate + H+ + NADH + Ammonium | cytoplasm | 1.4.1.4 | 1001719.3.1238_7.peg or 1001719.3.402_7.peg or 1001719.3.4485_7.peg | -
GLUDy: glutamate dehydrogenase (NADP) | L-glutamate + H2O + NADP+ <-> 2-Oxoglutarate + H+ + NADPH + Ammonium | cytoplasm | 1.4.1.4 | 1001719.3.3876_8.peg | -
GLUSx: glutamate synthase (NADH2) | 2-Oxoglutarate + L-glutamine + H+ + NADH -> 2 L-glutamate + NAD+ | cytoplasm | 1.4.1.13 | 1001719.3.2097_1.peg or 1001719.3.5203_1.peg or 1001719.3.5204_2.peg | -
P5CD: 1-pyrroline-5-carboxylate dehydrogenase | 1-Pyrroline-5-carboxylate + 2 H2O + NAD+ -> L-glutamate + H+ + NADH | cytoplasm | 1.5.1.12 | HJ92_RS20940 | -
PUTA3: 1-pyrroline-5-carboxylate dehydrogenase | L-Glutamate 5-semialdehyde + H2O + NAD+ -> L-glutamate + 2 H+ + NADH | cytoplasm | 1.5.1.12 | HJ92_RS20940 | -

Genes: HJ92_RS04495, HJ92_RS23420, 1001719.3.1536_18.peg, 1001719.3.1549_18.peg, HJ92_RS07070, 1001719.3.1238_7.peg, 1001719.3.402_7.peg, 1001719.3.4485_7.peg, 1001719.3.3876_8.peg, HJ92_RS15300, HJ92_RS00475, HJ92_RS00470, 1001719.3.1062.peg, 1001719.3.2097_1.peg, 1001719.3.5203_1.peg, 1001719.3.5204_2.peg, HJ92_RS20940